One subsystem of miBC2022_Adlercreutzia_murintestinalis_DSM112345-draft (thh32/MiMiC2), a genome-scale metabolic model of an organism or community that the file does not name: 55 reactions and 6 genes.

reaction | equation | compartment | EC | gene rule | PMID
Butyryl-[acyl-carrier protein]:malonyl-CoA C-acyltransferase(decarboxylating, oxoacyl- and enoyl-reducing) | H+ + NADH + But-2-enoyl-[acyl-carrier protein] => NAD + Butyryl-ACP | cytosol | 1.3.1.9 | NODE_11_length_80567_cov_14.797304_58641_60164 or NODE_1_length_149582_cov_16.118143_54638_53721 | -
butyryl-[acyl-carrier protein]:malonyl-[acyl-carrier-protein] C-acyltransferase (decarboxylating) | H+ + Butyryl-ACP + Malonyl-acyl-carrierprotein- => CO2 + 3-Oxohexanoyl-[acp] + ACP | cytosol | 2.3.1.179, 2.3.1.41 | NODE_11_length_80567_cov_14.797304_58641_60164 or NODE_15_length_57909_cov_14.628095_39727_38618 or NODE_1_length_149582_cov_16.118143_55852_57111 | -
(3R)-3-Hydroxyhexanoyl-[acyl-carrier-protein]:NADP+ oxidoreductase | NADP + D-3-Hydroxyhexanoyl-[acp] <=> H+ + NADPH + 3-Oxohexanoyl-[acp] | cytosol | 1.1.1.100 | NODE_11_length_80567_cov_14.797304_58641_60164 or NODE_1_length_149582_cov_16.118143_55079_55813 | -
Dodecanoyl-[acyl-carrier protein]:malonyl-CoA C-acyltransferase(decarboxylating, oxoacyl- and enoyl-reducing) | H+ + NADH + (2E)-Dodecenoyl-[acp] => NAD + Dodecanoyl-ACP | cytosol | 1.3.1.9 | NODE_11_length_80567_cov_14.797304_58641_60164 or NODE_1_length_149582_cov_16.118143_54638_53721 | -
dodecanoyl-[acyl-carrier-protein]:malonyl-[acyl-carrier-protein] C-acyltransferase (decarboxylating) | H+ + Dodecanoyl-ACP + Malonyl-acyl-carrierprotein- => CO2 + 3-oxotetradecanoyl-acp + ACP | cytosol | 2.3.1.179, 2.3.1.41 | NODE_11_length_80567_cov_14.797304_58641_60164 or NODE_15_length_57909_cov_14.628095_39727_38618 or NODE_1_length_149582_cov_16.118143_55852_57111 | -
(3R)-3-Hydroxytetradecanoyl-[acyl-carrier-protein]:NADP+ oxidoreductase | NADP + HMA <=> H+ + NADPH + 3-oxotetradecanoyl-acp | cytosol | 1.1.1.100 | NODE_11_length_80567_cov_14.797304_58641_60164 or NODE_1_length_149582_cov_16.118143_55079_55813 | -
Dodecanoyl-[acyl-carrier-protein] hydrolase | H2O + Dodecanoyl-ACP => H+ + ACP + ddca | cytosol | 3.1.2.21 | NODE_2_length_128759_cov_15.094683_84371_86623 | -
(3R)-3-Hydroxybutanoyl-[acyl-carrier-protein] hydro-lyase | D-3-Hydroxyhexanoyl-[acp] <=> H2O + (2E)-Hexenoyl-[acp] | cytosol | 2.3.1.86 | NODE_11_length_80567_cov_14.797304_58641_60164 | -
Hexanoyl-[acyl-carrier protein]:malonyl-CoA C-acyltransferase(decarboxylating, oxoacyl- and enoyl-reducing) | H+ + NADH + (2E)-Hexenoyl-[acp] => NAD + Hexanoyl-ACP | cytosol | 1.3.1.9 | NODE_11_length_80567_cov_14.797304_58641_60164 or NODE_1_length_149582_cov_16.118143_54638_53721 | -
hexanoyl-[acyl-carrier protein]:malonyl-[acyl-carrier-protein] C-acyltransferase (decarboxylating) | H+ + Hexanoyl-ACP + Malonyl-acyl-carrierprotein- => CO2 + 3-oxooctanoyl-acp + ACP | cytosol | 2.3.1.179, 2.3.1.41 | NODE_11_length_80567_cov_14.797304_58641_60164 or NODE_15_length_57909_cov_14.628095_39727_38618 or NODE_1_length_149582_cov_16.118143_55852_57111 | -
(3R)-3-Hydroxyoctanoyl-[acyl-carrier-protein]:NADP+ oxidoreductase | NADP + (R)-3-Hydroxyoctanoyl-[acyl-carrier protein] <=> H+ + NADPH + 3-oxooctanoyl-acp | cytosol | 1.1.1.100 | NODE_11_length_80567_cov_14.797304_58641_60164 or NODE_1_length_149582_cov_16.118143_55079_55813 | -
(3R)-3-Hydroxypalmitoyl-[acyl-carrier-protein] hydro-lyase | R-3-hydroxypalmitoyl-acyl-carrierprotein- <=> H2O + (2E)-Hexadecenoyl-[acp] | cytosol | 2.3.1.86 | NODE_11_length_80567_cov_14.797304_58641_60164 | -
Hexadecanoyl-[acyl-carrier protein]:malonyl-CoA C-acyltransferase(decarboxylating, oxoacyl- and enoyl-reducing) | H+ + NADH + (2E)-Hexadecenoyl-[acp] => NAD + hexadecanoyl-acp | cytosol | 1.3.1.9 | NODE_11_length_80567_cov_14.797304_58641_60164 or NODE_1_length_149582_cov_16.118143_54638_53721 | -
trans hexadecenoyl-[acp] reductase | H+ + NADH + (2E)-Hexadecenoyl-[acp] => NAD + Palmitoyl-ACP | cytosol | 1.3.1.9 | NODE_1_length_149582_cov_16.118143_54638_53721 | -
3-oxoacyl-[acyl-carrier-protein] synthase (n-C18:0) | H+ + Malonyl-acyl-carrierprotein- + Palmitoyl-ACP => CO2 + ACP + 3-Oxooctadecanoyl-[acyl-carrier protein] | cytosol | 2.3.1.179, 2.3.1.41 | NODE_1_length_149582_cov_16.118143_55852_57111 | -
3-oxoacyl-[acyl-carrier-protein] reductase (n-C18:0) | H+ + NADPH + 3-Oxooctadecanoyl-[acyl-carrier protein] <=> NADP + R-3-Hydroxyoctadecanoyl-acyl-carrierprotein- | cytosol | 1.1.1.100 | NODE_1_length_149582_cov_16.118143_55079_55813 | -
(3R)-3-Hydroxybutanoyl-[acyl-carrier-protein] hydro-lyase | (R)-3-Hydroxyoctanoyl-[acyl-carrier protein] => H2O + (2E)-Octenoyl-[acp] | cytosol | 2.3.1.86 | NODE_11_length_80567_cov_14.797304_58641_60164 | -
Octanoyl-[acyl-carrier protein]:malonyl-CoA C-acyltransferase(decarboxylating, oxoacyl- and enoyl-reducing) | H+ + NADH + (2E)-Octenoyl-[acp] => NAD + Octanoyl-ACP | cytosol | 1.3.1.9 | NODE_11_length_80567_cov_14.797304_58641_60164 or NODE_1_length_149582_cov_16.118143_54638_53721 | -
Octanoyl-[acyl-carrier protein]:malonyl-[acyl-carrier-protein] C-acyltransferase (decarboxylating) | H+ + Octanoyl-ACP + Malonyl-acyl-carrierprotein- => CO2 + 3-oxodecanoyl-acp + ACP | cytosol | 2.3.1.179, 2.3.1.41 | NODE_11_length_80567_cov_14.797304_58641_60164 or NODE_15_length_57909_cov_14.628095_39727_38618 or NODE_1_length_149582_cov_16.118143_55852_57111 | -
(3R)-3-Hydroxydecanoyl-[acyl-carrier-protein]:NADP+ oxidoreductase | H+ + NADPH + 3-oxodecanoyl-acp => NADP + (R)-3-Hydroxydecanoyl-[acyl-carrier protein] | cytosol | 1.1.1.100 | NODE_11_length_80567_cov_14.797304_58641_60164 or NODE_1_length_149582_cov_16.118143_55079_55813 | -
(3R)-3-Hydroxybutanoyl-[acyl-carrier-protein] hydro-lyase | (R)-3-Hydroxydecanoyl-[acyl-carrier protein] <=> H2O + (2E)-Decenoyl-[acp] | cytosol | 2.3.1.86 | NODE_11_length_80567_cov_14.797304_58641_60164 | -
Decanoyl-[acyl-carrier protein]:malonyl-CoA C-acyltransferase(decarboxylating, oxoacyl- and enoyl-reducing) | H+ + NADH + (2E)-Decenoyl-[acp] => NAD + Decanoyl-ACP | cytosol | 1.3.1.9 | NODE_11_length_80567_cov_14.797304_58641_60164 or NODE_1_length_149582_cov_16.118143_54638_53721 | -
Decanoyl-[acyl-carrier protein]:malonyl-[acyl-carrier-protein] C-acyltransferase (decarboxylating) | H+ + Decanoyl-ACP + Malonyl-acyl-carrierprotein- => CO2 + 3-oxododecanoyl-acp + ACP | cytosol | 2.3.1.179, 2.3.1.41 | NODE_11_length_80567_cov_14.797304_58641_60164 or NODE_15_length_57909_cov_14.628095_39727_38618 or NODE_1_length_149582_cov_16.118143_55852_57111 | -
(3R)-3-Hydroxydodecanoyl-[acyl-carrier-protein]:NADP+ oxidoreductase | NADP + D-3-Hydroxydodecanoyl-[acp] <=> H+ + NADPH + 3-oxododecanoyl-acp | cytosol | 1.1.1.100 | NODE_11_length_80567_cov_14.797304_58641_60164 or NODE_1_length_149582_cov_16.118143_55079_55813 | -
fatty-acyl-ACP hydrolase | H2O + Decanoyl-ACP => H+ + ACP + Decanoate | cytosol | 3.1.2.14 | - | -
fatty-acyl-ACP hydrolase | H2O + Octanoyl-ACP => H+ + ACP + octanoate | cytosol | 3.1.2.14 | - | -
(3R)-3-Hydroxypalmitoyl-[acyl-carrier-protein] hydro-lyase | HMA <=> H2O + (2E)-Tetradecenoyl-[acp] | cytosol | 2.3.1.86 | NODE_11_length_80567_cov_14.797304_58641_60164 | -
Tetradecanoyl-[acyl-carrier protein]:malonyl-CoA C-acyltransferase(decarboxylating, oxoacyl- and enoyl-reducing) | H+ + NADH + (2E)-Tetradecenoyl-[acp] => NAD + Myristoyl-ACP | cytosol | 1.3.1.9 | NODE_11_length_80567_cov_14.797304_58641_60164 or NODE_1_length_149582_cov_16.118143_54638_53721 | -
Tetradecanoyl-[acyl-carrier protein]:malonyl-[acyl-carrier-protein] C-acyltransferase (decarboxylating) | H+ + Myristoyl-ACP + Malonyl-acyl-carrierprotein- => CO2 + 3-oxohexadecanoyl-acp + ACP | cytosol | 2.3.1.179, 2.3.1.41 | NODE_11_length_80567_cov_14.797304_58641_60164 or NODE_15_length_57909_cov_14.628095_39727_38618 or NODE_1_length_149582_cov_16.118143_55852_57111 | -
(3R)-3-Hydroxypalmitoyl-[acyl-carrier-protein]:NADP+ oxidoreductase | NADP + R-3-hydroxypalmitoyl-acyl-carrierprotein- <=> H+ + NADPH + 3-oxohexadecanoyl-acp | cytosol | 1.1.1.100 | NODE_11_length_80567_cov_14.797304_58641_60164 or NODE_1_length_149582_cov_16.118143_55079_55813 | -
fatty-acyl-ACP hydrolase | H2O + Myristoyl-ACP => H+ + ACP + Myristic acid | cytosol | 3.1.2.14 | - | -
(3R)-3-Hydroxybutanoyl-[acyl-carrier protein]:NADP+ oxidoreductase | NADP + (R)-3-Hydroxybutanoyl-[acyl-carrier protein] <=> H+ + NADPH + Acetoacetyl-ACP | cytosol | 1.1.1.100 | NODE_11_length_80567_cov_14.797304_58641_60164 or NODE_1_length_149582_cov_16.118143_55079_55813 | -
acyl-[acyl-carrier-protein]:NAD+ oxidoreductase | H+ + NADH + trans-2,3-Dehydroacyl-[acyl-carrier protein] => NAD + Acyl-[acyl-carrier protein] | cytosol | 1.3.1.9 | NODE_1_length_149582_cov_16.118143_54638_53721 | -
rxn07579 | H+ + NADH + (2E)-Octadecenoyl-[acp] => NAD + Stearoyl-[acyl-carrier protein] | cytosol | 1.3.1.9 | NODE_1_length_149582_cov_16.118143_54638_53721 | -
RXN-9548 | H2O + Stearoyl-[acyl-carrier protein] => H+ + ACP + ocdca | cytosol | 3.1.2.14 | - | -
3-oxoacyl-[acyl-carrier-protein] synthase (n-C12:1) | H+ + Malonyl-acyl-carrierprotein- + cis-dec-3-enoyl-[acyl-carrier protein] => CO2 + ACP + 3-oxo-cis-dodec-5-enoyl-[acyl-carrier protein] | cytosol | 2.3.1.179, 2.3.1.41 | NODE_1_length_149582_cov_16.118143_55852_57111 | -
3-oxoacyl-[acyl-carrier-protein] reductase (n-C12:1) | H+ + NADPH + 3-oxo-cis-dodec-5-enoyl-[acyl-carrier protein] <=> NADP + (R)-3-hydroxy-cis-dodec-5-enoyl-[acyl-carrier protein] | cytosol | 1.1.1.100 | NODE_1_length_149582_cov_16.118143_55079_55813 | -
enoyl-[acyl-carrier-protein] reductase (NADH) (n-C12:1) | H+ + NADH + trans-3-cis-5-dodecenoyl-[acyl-carrier protein] <=> NAD + cis-dodec-5-enoyl-[acyl-carrier protein] | cytosol | 1.3.1.9 | NODE_1_length_149582_cov_16.118143_54638_53721 | -
3-oxoacyl-[acyl-carrier-protein] synthase (n-C14:1) | H+ + Malonyl-acyl-carrierprotein- + cis-dodec-5-enoyl-[acyl-carrier protein] => CO2 + ACP + 3-oxo-cis-myristol-7-eoyl-[acyl-carrier protein] | cytosol | 2.3.1.179, 2.3.1.41 | NODE_1_length_149582_cov_16.118143_55852_57111 | -
3-oxoacyl-[acyl-carrier-protein] reductase (n-C14:1) | H+ + NADPH + 3-oxo-cis-myristol-7-eoyl-[acyl-carrier protein] <=> NADP + (R)-3-hydroxy-cis-myristol-7-eoyl-[acyl-carrier protein] | cytosol | 1.1.1.100 | NODE_1_length_149582_cov_16.118143_55079_55813 | -
enoyl-[acyl-carrier-protein] reductase (NADH) (n-C14:1) | H+ + NADH + trans-3-cis-7-myristoleoyl-[acyl-carrier protein] <=> NAD + Tetradecenoyl-ACP | cytosol | 1.3.1.9 | NODE_1_length_149582_cov_16.118143_54638_53721 | -
3-oxoacyl-[acyl-carrier-protein] synthase (n-C16:1) | H+ + Malonyl-acyl-carrierprotein- + Tetradecenoyl-ACP => CO2 + ACP + 3-oxo-cis-palm-9-eoyl-[acyl-carrier protein] | cytosol | 2.3.1.179, 2.3.1.41 | NODE_1_length_149582_cov_16.118143_55852_57111 | -
3-oxoacyl-[acyl-carrier-protein] reductase (n-C16:1) | H+ + NADPH + 3-oxo-cis-palm-9-eoyl-[acyl-carrier protein] <=> NADP + (R)-3-hydroxy-cis-palm-9-eoyl-[acyl-carrier protein] | cytosol | 1.1.1.100 | NODE_1_length_149582_cov_16.118143_55079_55813 | -
enoyl-[acyl-carrier-protein] reductase (NADH) (n-C16:1) | H+ + NADH + trans-3-cis-9-palmitoleoyl-[acyl-carrier protein] <=> NAD + Hexadecenoyl-ACP | cytosol | 1.3.1.9 | NODE_1_length_149582_cov_16.118143_54638_53721 | -
3-oxoacyl-[acyl-carrier-protein] synthase (n-C18:1) | H+ + Malonyl-acyl-carrierprotein- + Hexadecenoyl-ACP => CO2 + ACP + 3-oxo-cis-vacc-11-enoyl-[acyl-carrier protein] | cytosol | 2.3.1.179, 2.3.1.41 | NODE_1_length_149582_cov_16.118143_55852_57111 | -
3-oxoacyl-[acyl-carrier-protein] reductase (n-C18:1) | H+ + NADPH + 3-oxo-cis-vacc-11-enoyl-[acyl-carrier protein] <=> NADP + (R)-3-hydroxy-cis-vacc-11-enoyl-[acyl-carrier protein] | cytosol | 1.1.1.100 | NODE_1_length_149582_cov_16.118143_55079_55813 | -
enoyl-[acyl-carrier-protein] reductase (NADH) (n-C18:1) | H+ + NADH + trans-3-cis-11-vacceoyl-[acyl-carrier protein] <=> NAD + Octadecenoyl-ACP | cytosol | 1.3.1.9 | NODE_1_length_149582_cov_16.118143_54638_53721 | -
fatty-acyl-ACP hydrolase | H2O + Octadecanoyl-ACP => H+ + ACP + ocdca | cytosol | 3.1.2.14 | - | -
b-ketoacyl synthetase (Iso-C14:0) | 12 H+ + 8 NADPH + 4 Malonyl-acyl-carrierprotein- + Iso-C6:0 ACP => 4 CO2 + 4 H2O + 8 NADP + 4 ACP + Iso-C14:0 ACP | cytosol | 2.3.1.179, 2.3.1.41 | NODE_1_length_149582_cov_16.118143_55852_57111 | -
b-ketoacyl synthetase (Iso-C15:0) | 12 H+ + 8 NADPH + 4 Malonyl-acyl-carrierprotein- + Iso-C7:0 ACP => 4 CO2 + 4 H2O + 8 NADP + 4 ACP + iso-C15:0 ACP | cytosol | 2.3.1.179, 2.3.1.41 | NODE_1_length_149582_cov_16.118143_55852_57111 | -
b-ketoacyl synthetase (C15:0) | 15 H+ + 10 NADPH + 5 Malonyl-acyl-carrierprotein- + Fatty Acid (n-C5:0 ACP) => 5 CO2 + 5 H2O + 10 NADP + 5 ACP + pentadecanoyl-ACP (n-C15:0ACP) | cytosol | 2.3.1.179, 2.3.1.41 | NODE_1_length_149582_cov_16.118143_55852_57111 | -
b-ketoacyl synthetase (Iso-C16:0) | 15 H+ + 10 NADPH + 5 Malonyl-acyl-carrierprotein- + Iso-C6:0 ACP => 5 CO2 + 5 H2O + 10 NADP + 5 ACP + Iso-C16:0 ACP | cytosol | 2.3.1.179, 2.3.1.41 | NODE_1_length_149582_cov_16.118143_55852_57111 | -
b-ketoacyl synthetase (C17:0) | 18 H+ + 12 NADPH + 6 Malonyl-acyl-carrierprotein- + Fatty Acid (n-C5:0 ACP) => 6 CO2 + 6 H2O + 12 NADP + 6 ACP + heptadecanoyl-ACP (n-C17:0ACP) | cytosol | 2.3.1.179, 2.3.1.41 | NODE_1_length_149582_cov_16.118143_55852_57111 | -
MALONYL-ACPDECARBOX-RXN | H+ + Malonyl-acyl-carrierprotein- => CO2 + Acetyl-ACP | cytosol | 2.3.1.179, 2.3.1.41 | NODE_1_length_149582_cov_16.118143_55852_57111 | -
Acyl-[acyl-carrier-protein]:malonyl-[acyl-carrier-protein] C-acyltransferase (decarboxylating) | H+ + Malonyl-acyl-carrierprotein- + Acetyl-ACP => CO2 + Acetoacetyl-ACP + ACP | cytosol | 2.3.1.179, 2.3.1.41 | NODE_11_length_80567_cov_14.797304_58641_60164 or NODE_15_length_57909_cov_14.628095_39727_38618 or NODE_1_length_149582_cov_16.118143_55852_57111 | -

Subsystem: palmitoleate biosynthesis I (from (5Z)-dodec-5-enoate)